One subsystem of Streptomyces coelicolor A3(2) (ModelSEED/ProjectNotebooks), a genome-scale metabolic model of Streptomyces coelicolor A3(2): 9 reactions and 9 genes.
The model file names no subsystems; reactions are grouped by the subsystem or pathway that their identifiers have in BiGG, VMH, KEGG or MetaCyc, so a group may be only a fragment of its pathway.

1. rxn03012, EC 3.5.99.-
   L-2-Amino-6-oxopimelate → H2O + H+ + tetrahydrodipicolinate  (cytosol)
   Genes: none (spontaneous)

2. 2,3,4,5-Tetrahydrodipicolinate:NADP+ oxidoreductase, EC 1.3.1.26
   NADP + tetrahydrodipicolinate ⇌ H+ + Dihydrodipicolinate + NADPH  (cytosol)
   Genes: peg_5688

3. Succinyl-CoA:2,3,4,5-tetrahydropyridine-2,6-dicarboxylate, EC 2.3.1.117
   Succinyl-CoA + H2O + tetrahydrodipicolinate ⇌ N-Succinyl-L-2-amino-6-oxopimelate + CoA  (cytosol)
   Genes: peg_1883

4. N-Succinyl-L-2,6-diaminoheptanedioate:2-ocoglytarate, EC 2.6.1.17
   N-Succinyl-L-2,6-diaminopimelate + 2-Oxoglutarate ⇌ N-Succinyl-L-2-amino-6-oxopimelate + L-Glutamate  (cytosol)
   Genes: peg_5091

5. N-Succinyl-LL-2,6-diaminoheptanedioate amidohydrolase, EC 3.5.1.18
   H2O + N-Succinyl-L-2,6-diaminopimelate ⇌ Succinate + LL-2,6-Diaminopimelate  (cytosol)
   Genes: peg_5094

6. LL-2,6-Diaminoheptanedioate 2-epimerase, EC 5.1.1.7
   LL-2,6-Diaminopimelate ⇌ meso-2,6-Diaminopimelate  (cytosol)
   Genes: peg_5742

7. meso-2,6-Diaminoheptanedioate carboxy-lyase, EC 4.1.1.20
   H+ + meso-2,6-Diaminopimelate → CO2 + L-Lysine  (cytosol)
   Genes: peg_5305 or peg_6376

8. UDP-N-acetylmuramoyl-L-alanyl-D-glutamate:meso-2,6-, EC 6.3.2.13
   UDP-N-acetylmuramoyl-L-alanyl-D-glutamate + meso-2,6-Diaminopimelate + ATP → UDP-N-acetylmuramoyl-L-alanyl-D-gamma-glutamyl-meso-2-6-diaminopimelate + ADP + H+ + Phosphate  (cytosol)
   Genes: peg_2055

9. UDP-N-acetylmuramoyl-L-alanyl-D-glutamyl-meso-2,6-, EC 6.3.2.10, 6.3.2.15
   Ala-Ala + UDP-N-acetylmuramoyl-L-alanyl-D-gamma-glutamyl-meso-2-6-diaminopimelate + ATP → UDP-N-acetylmuramoyl-L-alanyl-D-glutamyl-6-carboxy-L-lysyl-D-alanyl- D-alanine + ADP + H+ + Phosphate  (cytosol)
   Genes: peg_2054

Genes: peg_5305, peg_6376, peg_5688, peg_1883, peg_5091, peg_5094, peg_5742, peg_2054, peg_2055

Subsystem: Lysine biosynthesis